Selenocompound metabolism in Thermus scotoductus (strain ATCC 700910 / SA-01)
Subsystem of Path2Models BMID000000140551, a genome-scale metabolic model of Thermus scotoductus (strain ATCC 700910 / SA-01). It holds 9 reactions and 9 genes.
The model assigns no subsystems; reactions are grouped by the KEGG pathway of their KEGG reaction, so a group may be only a fragment of its pathway. Arrows are two-way because the pipeline did not curate directions.

1. Hydrogen selenide:NADP+ oxidoreductase (MNXR15372_i), EC 1.8.1.2, 1.8.1.9
   2 H(+) + 3 H2O + 3 NADP(+) + hydrogen selenide <=> 5 H(+) + selenous acid + 3 NADPH  (intracellular)
   Genes: TSC_c08380 or TSC_c19740 or TSC_c24260

2. R09367 (MNXR61124_i)
   H(+) + selenous acid + 4 glutathione <=> glutathione disulfide(2-) + 3 H2O + selenodiglutathione(2-)  (intracellular)

3. L-selenocysteine selenide-lyase (L-alanine-forming) (MNXR57189_i), EC 4.4.1.16
   H(+) + L-alanine zwitterion + an oxidized electron acceptor + hydrogen selenide <=> AH2 + L-selenocysteine zwitterion  (intracellular)
   Genes: TSC_c03720

4. ATP:selenate adenylyltransferase (MNXR55908_i), EC 2.7.7.4
   2 H(+) + selenic acid + ATP <=> 2 H(+) + diphosphate(3-) + adenosine 5'-phosphoselenate  (intracellular)
   Genes: TSC_c11730 or MetaCyc_GCD4_1172_MONOMER

5. Selenomethionine:tRNAMet ligase (AMP-forming) (MNXR59708_i), EC 6.1.1.10
   diphosphate(3-) + AMP + Sem-tRNA(Met) <=> L-selenomethionine + ATP + tRNA(Met)  (intracellular)
   Genes: TSC_c17870

6. 5-methyltetrahydropteroyltri-L-glutamate:L-selenohomocysteine Se-methyltransferase (MNXR61122_i), EC 2.1.1.13, 2.1.1.14
   5 H(+) + L-selenomethionine + tetrahydropteroyltri-L-glutamate(4-) <=> 5 H(+) + selenohomocysteine + 5-methyltetrahydropteroyltri-L-glutamate(4-)  (intracellular)
   Genes: TSC_c14020

7. Selenocystathionine L-homocysteine-lyase (deaminating) (MNXR15847_i), EC 4.4.1.8
   2 H(+) + NH4(+) + pyruvate + selenohomocysteine <=> 2 H(+) + L-selenocystathionine + H2O  (intracellular)
   Genes: TSC_c23090

8. Se-methyl-L-selenocysteine methaneselenol-lyase (deaminating; pyruvate-forming) (MNXR61123_i), EC 4.4.1.16
   H2O + Se-methyl-L-selenocysteine zwitterion <=> NH4(+) + pyruvate + methylselenol  (intracellular)
   Genes: TSC_c03720

9. methaneselenol:NADP+ oxidoreductase (MNXR61128_i), EC 1.8.1.9
   2 H2O + 2 NADP(+) + methylselenol <=> 2 H(+) + Methylselenic acid + 2 NADPH  (intracellular)
   Genes: TSC_c08380 or TSC_c19740 or TSC_c24260

Genes: TSC_c08380, TSC_c19740, TSC_c24260, TSC_c17870, TSC_c03720, TSC_c11730, MetaCyc_GCD4_1172_MONOMER, TSC_c23090, TSC_c14020